MetaCyc:assimilatory sulfate reduction IV in an organism or community that the file does not name
Subsystem of Model Exported from COBRA Toolbox (emilpaulitz/PCM), a genome-scale metabolic model of an organism or community that the file does not name. It holds 7 reactions and 7 genes.

1. ATP sulfurylase (ATPSL_h_EXP_1), EC 2.7.7.4
   Adenosine 5-triphosphate + H+, proton + Sulfate + 7.90995 prot_G00834 -> Diphosphate, Pyrophosphate + Adenosine 5-phosphosulfate  (chloroplast)
   Genes: ATTanz_1_3G32100

2. ATP:adenylylsulfate 3'-phosphotransferase (R00509_EXP_1), EC 2.7.1.25
   Adenosine 5-triphosphate + 3 H+, proton + Adenosine 5-phosphosulfate + 0.165483 prot_Q43295 -> Adenosine 5-diphosphate + 3'-Phosphoadenylyl sulfate  (chloroplast)
   Genes: At2g14750
   Note: Imported from aragem model, gpr from Uniprot

3. ATP:adenylylsulfate 3'-phosphotransferase (R00509_EXP_2), EC 2.7.1.25
   Adenosine 5-triphosphate + 3 H+, proton + Adenosine 5-phosphosulfate + 0.17765 prot_O49196 -> Adenosine 5-diphosphate + 3'-Phosphoadenylyl sulfate  (chloroplast)
   Genes: At4g39940
   Note: Imported from aragem model, gpr from Uniprot

4. ATP:adenylylsulfate 3'-phosphotransferase (R00509_EXP_3), EC 2.7.1.25
   Adenosine 5-triphosphate + 3 H+, proton + Adenosine 5-phosphosulfate + 0.18925 prot_Q84JF0 -> Adenosine 5-diphosphate + 3'-Phosphoadenylyl sulfate  (chloroplast)
   Genes: At5g67520
   Note: Imported from aragem model, gpr from Uniprot

5. ATP sulfurylase (ATPSL_h_EXP_2), EC 2.7.7.4
   Adenosine 5-triphosphate + H+, proton + Sulfate + 5.74342 prot_G01149 -> Diphosphate, Pyrophosphate + Adenosine 5-phosphosulfate  (chloroplast)
   Genes: ATTanz_1_4G21840

6. ATP sulfurylase (ATPSL_h_EXP_3), EC 2.7.7.4
   Adenosine 5-triphosphate + H+, proton + Sulfate + 5.76869 prot_G01279 -> Diphosphate, Pyrophosphate + Adenosine 5-phosphosulfate  (chloroplast)
   Genes: ATTanz_1_5G43890

7. SO3 reductase (SO3R_h), EC 1.8.7.1
   7 H+, proton + Sulfite + 6 Reduced ferredoxin + 1.84197 prot_G01457 -> 3 H2O, water + 6 Oxidized ferredoxin + Hydrosulfide  (chloroplast)
   Genes: ATTanz_1_5G13420

Genes: ATTanz_1_3G32100, ATTanz_1_4G21840, ATTanz_1_5G43890, At2g14750, At4g39940, At5g67520, ATTanz_1_5G13420